One subsystem of P_copri_DSM18205 (cumbof/muODE), a genome-scale metabolic model of an organism or community that the file does not name: 38 reactions and 3 genes.

1. Succinyl-CoA:acetyl-CoA C-acyltransferase, EC 2.3.1.16, 2.3.1.9
   CoA + 3-Oxoadipyl-CoA => Acetyl-CoA + Succinyl-CoA  (cytosol)
   Genes: NZ_GG662010_1_112 or NZ_GG662010_1_115

2. acetyl-CoA:propanoyl-CoA 2-C-acetyltransferase, EC 2.3.1.16, 2.3.1.9
   Acetyl-CoA + Propionyl-CoA <=> CoA + 2-Methylacetoacetyl-CoA  (cytosol)
   Genes: NZ_GG662010_1_112 or NZ_GG662010_1_115

3. butanoyl-CoA:acetyl-CoA C-butanoyltransferase, EC 2.3.1.16, 2.3.1.9
   Acetyl-CoA + Butyryl-CoA <=> CoA + 3-Oxohexanoyl-CoA  (cytosol)
   Genes: NZ_GG662010_1_112 or NZ_GG662010_1_115

4. (S)-Hydroxyhexanoyl-CoA:NAD+ oxidoreductase, EC 1.1.1.35
   NAD + (S)-Hydroxyhexanoyl-CoA <=> H+ + NADH + 3-Oxohexanoyl-CoA  (cytosol)
   Genes: NZ_GG662010_1_110

5. Octanoyl-CoA:acetyl-CoA C-acyltransferase, EC 2.3.1.16, 2.3.1.9
   Acetyl-CoA + Octanoyl-CoA <=> CoA + 3-Oxodecanoyl-CoA  (cytosol)
   Genes: NZ_GG662010_1_112 or NZ_GG662010_1_115

6. (S)-Hydroxydecanoyl-CoA:NAD+ oxidoreductase, EC 1.1.1.35
   NAD + (S)-Hydroxydecanoyl-CoA <=> H+ + NADH + 3-Oxodecanoyl-CoA  (cytosol)
   Genes: NZ_GG662010_1_110

7. myristoyl-CoA:acetylCoA C-myristoyltransferase, EC 2.3.1.16, 2.3.1.9
   Acetyl-CoA + Myristoyl-CoA <=> CoA + 3-Oxopalmitoyl-CoA  (cytosol)
   Genes: NZ_GG662010_1_112 or NZ_GG662010_1_115

8. (S)-3-Hydroxyhexadecanoyl-CoA:NAD+ oxidoreductase, EC 1.1.1.35
   NAD + (S)-3-Hydroxyhexadecanoyl-CoA <=> H+ + NADH + 3-Oxopalmitoyl-CoA  (cytosol)
   Genes: NZ_GG662010_1_110

9. Decanoyl-CoA:acetyl-CoA C-acyltransferase, EC 2.3.1.16, 2.3.1.9
   Acetyl-CoA + Decanoyl-CoA <=> CoA + 3-Oxododecanoyl-CoA  (cytosol)
   Genes: NZ_GG662010_1_112 or NZ_GG662010_1_115

10. (S)-3-Hydroxydodecanoyl-CoA:NAD+ oxidoreductase, EC 1.1.1.35
   NAD + (S)-3-Hydroxydodecanoyl-CoA <=> H+ + NADH + 3-Oxododecanoyl-CoA  (cytosol)
   Genes: NZ_GG662010_1_110

11. Hexanoyl-CoA:acetyl-CoA C-acyltransferase, EC 2.3.1.16, 2.3.1.9
   Acetyl-CoA + Hexanoyl-CoA <=> CoA + 3-Oxooctanoyl-CoA  (cytosol)
   Genes: NZ_GG662010_1_112 or NZ_GG662010_1_115

12. (S)-Hydroxyoctanoyl-CoA:NAD+ oxidoreductase, EC 1.1.1.35
   NAD + (S)-Hydroxyoctanoyl-CoA <=> H+ + NADH + 3-Oxooctanoyl-CoA  (cytosol)
   Genes: NZ_GG662010_1_110

13. rxn03796, EC 2.3.1.16, 2.3.1.9
   CoA + Benzoyl acetyl-CoA <=> H+ + Acetyl-CoA + Benzoyl-CoA  (cytosol)
   Genes: NZ_GG662010_1_112 or NZ_GG662010_1_115

14. Acyl-CoA:acetyl-CoA C-acyltransferase, EC 2.3.1.16, 2.3.1.9
   Acetyl-CoA + Acyl-CoA <=> CoA + 3-Oxoacyl-CoA  (cytosol)
   Genes: NZ_GG662010_1_112 or NZ_GG662010_1_115

15. (3S)-3-Hydroxyacyl-CoA:NAD+ oxidoreductase, EC 1.1.1.35
   NAD + (S)-3-Hydroxyacyl-CoA <=> H+ + NADH + 3-Oxoacyl-CoA  (cytosol)
   Genes: NZ_GG662010_1_110

16. Lauroyl-CoA:acetyl-CoA C-acyltransferase, EC 2.3.1.16, 2.3.1.9
   Acetyl-CoA + Lauroyl-CoA <=> CoA + 3-Oxotetradecanoyl-CoA  (cytosol)
   Genes: NZ_GG662010_1_112 or NZ_GG662010_1_115

17. (S)-3-Hydroxytetradecanoyl-CoA:NAD+ oxidoreductase, EC 1.1.1.35
   H+ + NADH + 3-Oxotetradecanoyl-CoA => NAD + (S)-3-Hydroxytetradecanoyl-CoA  (cytosol)
   Genes: NZ_GG662010_1_110

18. rxn07681, EC 2.3.1.16, 2.3.1.9
   Acetyl-CoA + OPC6-CoA <=> CoA + 3-Oxo-OPC8-CoA  (cytosol)
   Genes: NZ_GG662010_1_112 or NZ_GG662010_1_115

19. rxn07680, EC 1.1.1.35
   NAD + 3-Hydroxy-OPC8-CoA <=> H+ + NADH + 3-Oxo-OPC8-CoA  (cytosol)
   Genes: NZ_GG662010_1_110

20. rxn07685, EC 2.3.1.16, 2.3.1.9
   Acetyl-CoA + OPC4-CoA <=> CoA + 3-Oxo-OPC6-CoA  (cytosol)
   Genes: NZ_GG662010_1_112 or NZ_GG662010_1_115

21. rxn07684, EC 1.1.1.35
   NAD + 3-Hydroxy-OPC6-CoA <=> H+ + NADH + 3-Oxo-OPC6-CoA  (cytosol)
   Genes: NZ_GG662010_1_110

22. rxn07689, EC 2.3.1.16, 2.3.1.9
   Acetyl-CoA + (+)-7-Isojasmonic acid CoA <=> CoA + 3-Oxo-OPC4-CoA  (cytosol)
   Genes: NZ_GG662010_1_112 or NZ_GG662010_1_115

23. rxn07688, EC 1.1.1.35
   NAD + 3-Hydroxy-OPC4-CoA <=> H+ + NADH + 3-Oxo-OPC4-CoA  (cytosol)
   Genes: NZ_GG662010_1_110

24. rxn07727, EC 2.3.1.16, 2.3.1.9
   Acetyl-CoA + (4Z,7Z,10Z,13Z,16Z,19Z)-Docosahexaenoyl-CoA <=> CoA + (6Z,9Z,12Z,15Z,18Z,21Z)-3-Oxotetracosahexa-6,9,12,15,18,21-enoyl-CoA  (cytosol)
   Genes: NZ_GG662010_1_112 or NZ_GG662010_1_115

25. rxn07743, EC 2.3.1.16, 2.3.1.9
   Acetyl-CoA + (4Z,7Z,10Z,13Z,16Z)-Docosapentaenoyl-CoA <=> CoA + (6Z,9Z,12Z,15Z,18Z)-3-Oxotetracosapenta-6,9,12,15,18-enoyl-CoA  (cytosol)
   Genes: NZ_GG662010_1_112 or NZ_GG662010_1_115

26. 7-methyl-3-oxo-6-octenoyl-CoA:acetyl-CoA C-acyltransferase, EC 2.3.1.16, 2.3.1.9
   CoA + 7-Methyl-3-oxo-6-octenoyl-CoA <=> Acetyl-CoA + 5-Methylhex-4-enoyl-CoA  (cytosol)
   Genes: NZ_GG662010_1_112 or NZ_GG662010_1_115

27. 3-methylcrotonyl-CoA:acetyl-CoA C-acyltransferase, EC 2.3.1.16, 2.3.1.9
   CoA + 5-Methyl-3-oxo-4-hexenoyl-CoA <=> H+ + Acetyl-CoA + Dimethylacryloyl-CoA  (cytosol)
   Genes: NZ_GG662010_1_112 or NZ_GG662010_1_115

28. (S)-3-Hydroxybutanoyl-CoA:NAD+ oxidoreductase, EC 1.1.1.35
   NAD + (S)-3-Hydroxybutyryl-CoA <=> H+ + NADH + Acetoacetyl-CoA  (cytosol)
   Genes: NZ_GG662010_1_110

29. 3alpha,7alpha,24-trihydroxy-5beta-cholestanoyl-CoA:NAD+ oxidoreductase, EC 1.1.1.35
   NAD + 3alpha,7alpha,24-Trihydroxy-5beta-cholestanoyl-CoA <=> H+ + NADH + 3alpha,7alpha-Dihydroxy-5beta-24-oxocholestanoyl-CoA  (cytosol)
   Genes: NZ_GG662010_1_110

30. acetyl-CoA C-acyltransferase, putative / 3-ketoacyl-CoA thiolase, putative, EC 2.3.1.16, 2.3.1.9
   CoA + 3alpha,7alpha-Dihydroxy-5beta-24-oxocholestanoyl-CoA => Propionyl-CoA + Chenodeoxyglycocholoyl-CoA  (cytosol)
   Genes: NZ_GG662010_1_112 or NZ_GG662010_1_115

31. 3alpha,7alpha,12alpha,24-tetrahydroxy-5beta-cholestanoyl-CoA:NAD+ oxidoreductase, EC 1.1.1.35
   NAD + 3alpha,7alpha,12alpha,24-Tetrahydroxy-5beta-cholestanoyl-CoA <=> H+ + NADH + 3alpha,7alpha,12alpha-Trihydroxy-5beta-24-oxocholestanoyl-CoA  (cytosol)
   Genes: NZ_GG662010_1_110

32. 3alpha,7alpha,12alpha,24-tetrahydroxy-5beta-cholestanoyl-CoA:NAD+ oxidoreductase, EC 1.1.1.35
   NAD + (24R,25R)-3alpha,7alpha,12alpha,24-Tetrahydroxy-5beta-cholestan-26- oyl-CoA <=> H+ + NADH + 3alpha,7alpha,12alpha-Trihydroxy-5beta-24-oxocholestanoyl-CoA  (cytosol)
   Genes: NZ_GG662010_1_110

33. (3S)-3-Hydroxyacyl-CoA:NAD+ oxidoreductase, EC 1.1.1.35
   NAD + (Hydroxymethylphenyl)succinyl-CoA <=> H+ + NADH + Benzoylsuccinyl-CoA  (cytosol)
   Genes: NZ_GG662010_1_110

34. (S)-3-hydroxyacyl-CoA:NAD+ oxidoreductase, EC 1.1.1.35
   H+ + NADH + 3-Oxoadipyl-CoA => NAD + (3S)-3-Hydroxyadipyl-CoA  (cytosol)
   Genes: NZ_GG662010_1_110

35. 3-hydroxy-5-methylhex-4-enoyl-CoA:NAD+ oxidoreductase, EC 1.1.1.35
   NAD + 3-Hydroxy-5-methylhex-4-enoyl-CoA <=> H+ + NADH + 5-Methyl-3-oxo-4-hexenoyl-CoA  (cytosol)
   Genes: NZ_GG662010_1_110

36. 3-hydroxyacyl-CoA dehydrogenase (3-oxooctadecanoyl-CoA), EC 1.1.1.35
   NAD + (S)-3-Hydroxyoctadecanoyl-CoA => H+ + NADH + 3-Oxostearoyl-CoA  (cytosol)
   Genes: NZ_GG662010_1_110

37. 3-ketoacyl-CoA thiolase, EC 2.3.1.16, 2.3.1.9
   CoA + 3-Oxostearoyl-CoA => H+ + Acetyl-CoA + Palmitoyl-CoA  (cytosol)
   Genes: NZ_GG662010_1_112 or NZ_GG662010_1_115

38. 3-Hydroxy-2-methylpropanoate:NAD+ oxidoreductase, EC 1.1.1.35
   NAD + (2R)-3-hydroxy-2-methylpropanoate <=> H+ + NADH + (2S)-2-methyl-3-oxopropanoate  (cytosol)
   Genes: NZ_GG662010_1_110

Genes: NZ_GG662010_1_112, NZ_GG662010_1_115, NZ_GG662010_1_110

Subsystem: androstenedione degradation